Cardiolipin Biosynthesis CL(8:0/18:2(9Z,11Z)/24:0/a-25:0) (SMP0701893)

Organism: Rattus norvegicus
Category: Metabolite Pathway / Metabolic
Propagated by homology from SMP0241886

Description
Cardiolipin (CL) is an important component of the inner mitochondrial membrane where it constitutes about 20% of the total lipid composition. It is essential for the optimal function of numerous enzymes that are involved in mitochondrial energy metabolism (Wikipedia). Cardiolipin biosynthesis occurs mainly in the mitochondria, but there also exists an alternative synthesis route for CDP-diacylglycerol that takes place in the endoplasmic reticulum. This second route may supplement this pathway. All membrane-localized enzymes are coloured dark green in the image. First, dihydroxyacetone phosphate (or glycerone phosphate) from glycolysis is used by the cytosolic enzyme glycerol-3-phosphate dehydrogenase [NAD(+)] to synthesize sn-glycerol 3-phosphate. Second, the mitochondrial outer membrane enzyme glycerol-3-phosphate acyltransferase esterifies an acyl-group to the sn-1 position of sn-glycerol 3-phosphate to form 1-acyl-sn-glycerol 3-phosphate (lysophosphatidic acid or LPA). Third, the enzyme 1-acyl-sn-glycerol-3-phosphate acyltransferase converts LPA into phosphatidic acid (PA or 1,2-diacyl-sn-glycerol 3-phosphate) by esterifying an acyl-group to the sn-2 position of the glycerol backbone. PA is then transferred to the inner mitochondrial membrane to continue cardiolipin synthesis. Fourth, magnesium-dependent phosphatidate cytidylyltransferase catalyzes the conversion of PA into CDP-diacylglycerol. Fifth, CDP-diacylglycerol--glycerol-3-phosphate 3-phosphatidyltransferase synthesizes phosphatidylglycerophosphate (PGP). Sixth, phosphatidylglycerophosphatase and protein-tyrosine phosphatase dephosphorylates PGP to form phosphatidylglycerol (PG). Last, cardiolipin synthase catalyzes the synthesis of cardiolipin by transferring a phosphatidyl group from a second CDP-diacylglycerol to PG. It requires a divalent metal cation cofactor.

References
PMID 15057822, PMID 22673903, PMID 15489334, PMID 15632090